filtered-Reactions.tbl (DriesClose/Validation-PaRMMoSaHN): guanosine ribonucleotides de novo biosynthesis
Organism: an organism or community that the file does not name
15 reactions and 2 genes.

1. ATP:2'-deoxy-5-hydroxymethylcytidine-5'-diphosphate phosphotransferase (rxn00107_c0), EC 2.7.4.6
   ATP + 2'-Deoxy-5-hydroxymethylcytidine-5'-diphosphate ⇌ ADP + 2'-Deoxy-5-hydroxymethylcytidine-5'-triphosphate  (cytosol)
   Genes: BPNJPA_00845

2. ATP:UDP phosphotransferase (rxn00117_c0), EC 2.7.4.6
   ATP + UDP ⇌ ADP + UTP  (cytosol)
   Genes: BPNJPA_00845

3. ATP:GDP phosphotransferase (rxn00237_c0), EC 2.7.4.6
   ATP + GDP ⇌ ADP + GTP  (cytosol)
   Genes: BPNJPA_00845

4. ATP:nucleoside-diphosphate phosphotransferase (rxn00238_c0), EC 2.7.4.6
   ATP + NDP ⇌ ADP + NTP  (cytosol)
   Genes: BPNJPA_00845

5. ATP:CDP phosphotransferase (rxn00409_c0), EC 2.7.4.6
   ATP + CDP ⇌ ADP + CTP  (cytosol)
   Genes: BPNJPA_00845

6. ATP:IDP phosphotransferase (rxn00515_c0), EC 2.7.4.6
   ATP + IDP ⇌ ADP + ITP  (cytosol)
   Genes: BPNJPA_00845

7. ATP:dADP phosphotransferase (rxn00839_c0), EC 2.7.4.6
   ATP + dADP ⇌ ADP + dATP  (cytosol)
   Genes: BPNJPA_00845

8. Xanthosine-5'-phosphate:ammonia ligase (AMP-forming) (rxn00916_c0), EC 6.3.5.2, 6.3.4.1
   NH3 + ATP + XMP → 3 H+ + AMP + PPi + GMP  (cytosol)
   Genes: BPNJPA_02080

9. Xanthosine-5'-phosphate:L-glutamine amido-ligase (AMP-forming) (rxn00917_c0), EC 6.3.5.2, 6.3.4.1
   H2O + ATP + L-Glutamine + XMP → 3 H+ + L-Glutamate + AMP + PPi + GMP  (cytosol)
   Genes: BPNJPA_02080

10. ATP:dGDP phosphotransferase (rxn01353_c0), EC 2.7.4.6
   ATP + dGDP ⇌ ADP + dGTP  (cytosol)
   Genes: BPNJPA_00845

11. ATP:dTDP phosphotransferase (rxn01512_c0), EC 2.7.4.6
   ATP + dTDP ⇌ ADP + TTP  (cytosol)
   Genes: BPNJPA_00845

12. ATP:dCDP phosphotransferase (rxn01673_c0), EC 2.7.4.6
   ATP + dCDP ⇌ ADP + dCTP  (cytosol)
   Genes: BPNJPA_00845

13. ATP:dUDP phosphotransferase (rxn01678_c0), EC 2.7.4.6
   ATP + dUDP ⇌ ADP + dUTP  (cytosol)
   Genes: BPNJPA_00845

14. ATP:dIDP phosphotransferase (rxn02517_c0), EC 2.7.4.6
   ATP + dIDP ⇌ ADP + dITP  (cytosol)
   Genes: BPNJPA_00845

15. 6-thioxanthine 5'-monophosphate:L-glutamine amido-ligase (AMP-forming) (rxn11772_c0), EC 6.3.5.2, 6.3.4.1
   H2O + ATP + L-Glutamine + 6-Thioxanthine 5'-monophosphate → 3 H+ + L-Glutamate + AMP + PPi + 6-Thioguanosine monophosphate  (cytosol)
   Genes: BPNJPA_02080